# Cardiolipin Biosynthesis CL(18:0/18:0/18:3(6Z,9Z,12Z)/20:4(8Z,11Z,14Z,17Z)) (SMP0084424, PW085442)

Organism: Caenorhabditis elegans
Category: Metabolite Pathway / Metabolic

## Description
Cardiolipin (CL) is an important component of the inner mitochondrial membrane where it constitutes about 20% of the total lipid composition. It is essential for the optimal function of numerous enzymes that are involved in mitochondrial energy metabolism (Wikipedia). Cardiolipin biosynthesis occurs mainly in the mitochondria, but there also exists an alternative synthesis route for CDP-diacylglycerol that takes place in the endoplasmic reticulum. This second route may supplement this pathway. All membrane-localized enzymes are coloured dark green in the image. First, dihydroxyacetone phosphate (or glycerone phosphate) from glycolysis is used by the cytosolic enzyme glycerol-3-phosphate dehydrogenase [NAD(+)] to synthesize sn-glycerol 3-phosphate. Second, the mitochondrial outer membrane enzyme glycerol-3-phosphate acyltransferase esterifies an acyl-group to the sn-1 position of sn-glycerol 3-phosphate to form 1-acyl-sn-glycerol 3-phosphate (lysophosphatidic acid or LPA). Third, the enzyme 1-acyl-sn-glycerol-3-phosphate acyltransferase converts LPA into phosphatidic acid (PA or 1,2-diacyl-sn-glycerol 3-phosphate) by esterifying an acyl-group to the sn-2 position of the glycerol backbone. PA is then transferred to the inner mitochondrial membrane to continue cardiolipin synthesis. Fourth, magnesium-dependent phosphatidate cytidylyltransferase catalyzes the conversion of PA into CDP-diacylglycerol. Fifth, CDP-diacylglycerol--glycerol-3-phosphate 3-phosphatidyltransferase synthesizes phosphatidylglycerophosphate (PGP). Sixth, phosphatidylglycerophosphatase and protein-tyrosine phosphatase dephosphorylates PGP to form phosphatidylglycerol (PG). Last, cardiolipin synthase catalyzes the synthesis of cardiolipin by transferring a phosphatidyl group from a second CDP-diacylglycerol to PG.

## Reactions and transport
1. NADH + Dihydroxyacetone phosphate + Hydrogen Ion => NAD + Glycerol 3-phosphate; catalysed by Glycerol-3-phosphate dehydrogenase [NAD(+)], cytoplasmic (gpdh-2)
2. Stearoyl-CoA + Glycerol 3-phosphate => Coenzyme A + LPA(18:0/0:0); catalysed by Probable glycerol-3-phosphate acyltransferase, mitochondrial (acl-6)
3. Stearoyl-CoA + LPA(18:0/0:0) => Coenzyme A + PA(18:0/18:0); catalysed by Putative 1-acyl-sn-glycerol-3-phosphate acyltransferase acl-1 (acl-1)
4. Transport: PA(18:0/18:0) [Mitochondrial Outer Membrane] => PA(18:0/18:0) [Mitochondrial Inner Membrane]
5. Cytidine triphosphate + PA(18:0/18:0) => Pyrophosphate + CDP-DG(18:0/18:0); catalysed by Phosphatidate cytidylyltransferase (cdgs-1); EC 2.7.7.41
6. CDP-DG(18:0/18:0) + Glycerol 3-phosphate => Cytidine monophosphate + PGP(18:0/18:0); catalysed by CDP-diacylglycerol--glycerol-3-phosphate 3-phosphatidyltransferase (pgs-1); EC 2.7.8.5
7. Water + PGP(18:0/18:0) => PG(18:0/18:0) + Phosphate; catalysed by Uncharacterized protein (F13D11.3)
8. PG(18:0/18:0) + CDP-DG(18:3(6Z,9Z,12Z)/20:4(8Z,11Z,14Z,17Z)) => Cytidine monophosphate + CL(18:0/18:0/18:3(6Z,9Z,12Z)/20:4(8Z,11Z,14Z,17Z)); catalysed by Probable cardiolipin synthase (CMP-forming) (crls-1)

## Linked pathways
Glycolysis via Dihydroxyacetone phosphate

## Proteins
Probable glycerol-3-phosphate dehydrogenase 2 (gpdh-2, P34517); Probable cardiolipin synthase (CMP-forming) (crls-1, O01916); Uncharacterized protein (F13D11.3, Q19388); CDP-diacylglycerol--glycerol-3-phosphate 3-phosphatidyltransferase (pgs-1, Q9BL79); Phosphatidate cytidylyltransferase (cdgs-1, P53439); Putative 1-acyl-sn-glycerol-3-phosphate acyltransferase acl-1 (acl-1, Q93841); Probable glycerol-3-phosphate acyltransferase, mitochondrial (acl-6, Q22949)

## Metabolites
CDP-DG(18:0/18:0); CDP-DG(18:3(6Z,9Z,12Z)/20:4(8Z,11Z,14Z,17Z)); CL(18:0/18:0/18:3(6Z,9Z,12Z)/20:4(8Z,11Z,14Z,17Z)); Coenzyme A; Cytidine monophosphate; Cytidine triphosphate; Dihydroxyacetone phosphate; Glycerol 3-phosphate; Hydrogen Ion; LPA(18:0/0:0); NAD; NADH; PA(18:0/18:0); PG(18:0/18:0); PGP(18:0/18:0); Phosphate; Pyrophosphate; Stearoyl-CoA; Water

## References
PMID 22409430, PMID 28978773, PMID 26121959, PMID 7906398, PMID 9851916, PMID 24449268